Fatty acid elongation in Saccharophagus degradans 2-40
Subsystem of KBase model GCF_000013665.1, a genome-scale metabolic model of Saccharophagus degradans 2-40. It holds 17 reactions and 4 genes.
The model file names no subsystems; reactions are grouped by the subsystem or pathway that their identifiers have in BiGG, VMH, KEGG or MetaCyc, so a group may be only a fragment of its pathway.

1. (S)-3-Hydroxyhexadecanoyl-CoA:NAD+ oxidoreductase, EC 1.1.1.211, 1.1.1.35
   NAD + (S)-3-Hydroxyhexadecanoyl-CoA <-> NADH + H+ + 3-Oxopalmitoyl-CoA  (cytosol)
   Genes: fadB [SDE_RS08410]

2. myristoyl-CoA:acetylCoA C-myristoyltransferase, EC 2.3.1.155, 2.3.1.16
   Acetyl-CoA + Myristoyl-CoA <-> CoA + 3-Oxopalmitoyl-CoA  (cytosol)
   Genes: SDE_RS16495 and fadA [SDE_RS08415]

3. Hexanoyl-CoA:acetyl-CoA C-acyltransferase, EC 2.3.1.16
   Acetyl-CoA + Hexanoyl-CoA <-> CoA + 3-Oxooctanoyl-CoA  (cytosol)
   Genes: SDE_RS16495 and fadA [SDE_RS08415]

4. (S)-Hydroxyoctanoyl-CoA:NAD+ oxidoreductase, EC 1.1.1.211, 1.1.1.35
   NAD + (S)-Hydroxyoctanoyl-CoA <-> NADH + H+ + 3-Oxooctanoyl-CoA  (cytosol)
   Genes: fadB [SDE_RS08410]

5. (S)-Hydroxydecanoyl-CoA hydro-lyase, EC 4.2.1.17, 4.2.1.74
   (S)-Hydroxydecanoyl-CoA <-> H2O + (2E)-Decenoyl-CoA  (cytosol)
   Genes: fadB [SDE_RS08410] and SDE_RS12455

6. (S)-3-Hydroxydodecanoyl-CoA hydro-lyase, EC 4.2.1.17, 4.2.1.74
   (S)-3-Hydroxydodecanoyl-CoA <-> H2O + (2E)-Dodecenoyl-CoA  (cytosol)
   Genes: fadB [SDE_RS08410] and SDE_RS12455

7. (S)-3-Hydroxytetradecanoyl-CoA:NAD+ oxidoreductase, EC 1.1.1.211, 1.1.1.35
   NAD + (S)-3-Hydroxytetradecanoyl-CoA <-> NADH + H+ + 3-Oxotetradecanoyl-CoA  (cytosol)
   Genes: fadB [SDE_RS08410]

8. Lauroyl-CoA:acetyl-CoA C-acyltransferase, EC 2.3.1.16
   Acetyl-CoA + Lauroyl-CoA <-> CoA + 3-Oxotetradecanoyl-CoA  (cytosol)
   Genes: SDE_RS16495 and fadA [SDE_RS08415]

9. (S)-3-Hydroxyhexadecanoyl-CoA hydro-lyase, EC 4.2.1.17, 4.2.1.74
   (S)-3-Hydroxyhexadecanoyl-CoA <-> H2O + (2E)-Hexadecenoyl-CoA  (cytosol)
   Genes: fadB [SDE_RS08410] and SDE_RS12455

10. (S)-Hydroxydecanoyl-CoA:NAD+ oxidoreductase, EC 1.1.1.211, 1.1.1.35
   NAD + (S)-Hydroxydecanoyl-CoA <-> NADH + H+ + 3-Oxodecanoyl-CoA  (cytosol)
   Genes: fadB [SDE_RS08410]

11. Octanoyl-CoA:acetyl-CoA C-acyltransferase, EC 2.3.1.16
   Acetyl-CoA + Octanoyl-CoA <-> CoA + 3-Oxodecanoyl-CoA  (cytosol)
   Genes: SDE_RS16495 and fadA [SDE_RS08415]

12. (S)-Hydroxyoctanoyl-CoA hydro-lyase, EC 4.2.1.17, 4.2.1.74
   (S)-Hydroxyoctanoyl-CoA <-> H2O + (2E)-Octenoyl-CoA  (cytosol)
   Genes: fadB [SDE_RS08410] and SDE_RS12455

13. Decanoyl-CoA:acetyl-CoA C-acyltransferase, EC 2.3.1.16
   Acetyl-CoA + Decanoyl-CoA <-> CoA + 3-Oxododecanoyl-CoA  (cytosol)
   Genes: SDE_RS16495 and fadA [SDE_RS08415]

14. (S)-3-Hydroxydodecanoyl-CoA:NAD+ oxidoreductase, EC 1.1.1.211, 1.1.1.35
   NAD + (S)-3-Hydroxydodecanoyl-CoA <-> NADH + H+ + 3-Oxododecanoyl-CoA  (cytosol)
   Genes: fadB [SDE_RS08410]

15. (S)-Hydroxyhexanoyl-CoA:NAD+ oxidoreductase, EC 1.1.1.211, 1.1.1.35
   NAD + (S)-Hydroxyhexanoyl-CoA <-> NADH + H+ + 3-Oxohexanoyl-CoA  (cytosol)
   Genes: fadB [SDE_RS08410]

16. butanoyl-CoA:acetyl-CoA C-butanoyltransferase, EC 2.3.1.16, 2.3.1.9
   Acetyl-CoA + Butyryl-CoA <-> CoA + 3-Oxohexanoyl-CoA  (cytosol)
   Genes: (SDE_RS16495 and fadA [SDE_RS08415]) or (SDE_RS16495 and fadA [SDE_RS08415])

17. (S)-3-Hydroxytetradecanoyl-CoA hydro-lyase, EC 4.2.1.17, 4.2.1.74
   (S)-3-Hydroxytetradecanoyl-CoA <-> H2O + (2E)-Tetradecenoyl-CoA  (cytosol)
   Genes: fadB [SDE_RS08410] and SDE_RS12455